Streptomycin biosynthesis in Streptococcus uberis 0140J
Subsystem of KBase model GCF_000009545.1, a genome-scale metabolic model of Streptococcus uberis 0140J. It holds 6 reactions and 6 genes.
The model file names no subsystems; reactions are grouped by the subsystem or pathway that their identifiers have in BiGG, VMH, KEGG or MetaCyc, so a group may be only a fragment of its pathway.

1. dTTP:alpha-D-glucose-1-phosphate thymidylyltransferase, EC 2.7.7.24
   Glucose-1-phosphate + TTP <-> PPi + dTDPglucose  (cytosol)
   Genes: SUB_RS05635
   KEGG R02328

2. dTDPglucose 4,6-hydro-lyase, EC 4.2.1.46
   dTDPglucose -> H2O + dTDP-4-oxo-6-deoxy-D-glucose  (cytosol)
   Genes: SUB_RS05625
   KEGG R06513

3. dTDP-4-dehydro-6-deoxy-D-glucose 3,5-epimerase, EC 5.1.3.13
   dTDP-4-oxo-6-deoxy-D-glucose <-> dTDP-4-oxo-L-rhamnose  (cytosol)
   Genes: SUB_RS05630
   KEGG R06514

4. dTDP-6-deoxy-L-mannose:NADP+ 4-oxidoreductase, EC 1.1.1.133
   NADP + dTDP-rhamnose <-> NADPH + H+ + dTDP-4-oxo-L-rhamnose  (cytosol)
   Genes: SUB_RS03545
   KEGG R02777

5. 1D-myo-Inositol 3-phosphate phosphohydrolase, EC 3.1.3.25
   H2O + Inositol 3-phosphate -> Phosphate + L-Inositol  (cytosol)
   Genes: SUB_RS04860
   KEGG R01187

6. ATP:D-glucose 6-phosphotransferase, EC 2.7.1.1, 2.7.1.2
   ATP + D-Glucose <-> ADP + H+ + D-glucose-6-phosphate  (cytosol)
   Genes: SUB_RS06490
   KEGG R00299